A KEGG organism pathway
Organism: Brachybacterium sp. GU-2 (Prokaryotes > Bacteria > Actinomycetota > Brachybacterium)
Derived from the reference map by orthology, which does not show that the pathway is active here.

[Reactions]
  Succinate + Quinone => Fumarate + Hydroquinone. Quinone + Succinate <=> Hydroquinone + Fumarate (R02164, EC 1.3.5.1). Catalysed by succinate dehydrogenase flavoprotein subunit: sdhA (RBL05_09385); succinate dehydrogenase iron-sulfur subunit: RBL05_09390; succinate dehydrogenase cytochrome b subunit: sdhC (RBL05_09375); succinate dehydrogenase membrane anchor subunit: RBL05_09380.
  Ubiquinone + NADH + H+ => Ubiquinol + NAD+. Ubiquinone + NADH + H+ + 4 H+ <=> Ubiquinol + NAD+ + 4 H+ (R11945, EC 7.1.1.2). Catalysed by NADH-quinone oxidoreductase subunit H: RBL05_06080; NADH-quinone oxidoreductase subunit J: RBL05_06075; NADH-quinone oxidoreductase subunit M: RBL05_06060; NADH-quinone oxidoreductase subunit N: RBL05_06055; NAD(P)H-quinone oxidoreductase subunit 4L: RBL05_06070.

[Other genes on the map]
  RBL05_06090: NADH-quinone oxidoreductase subunit
  RBL05_04860: NAD(P)/FAD-dependent oxidoreductase [K03885; EC 1.6.5.9]
  RBL05_12800: NAD(P)/FAD-dependent oxidoreductase [K03885; EC 1.6.5.9]
  RBL05_05310: Rieske 2Fe-2S domain-containing protein [K03890; EC 7.1.1.8]
  RBL05_05305: cytochrome bc complex cytochrome b subunit [K03891; EC 7.1.1.8]
  RBL05_05315: cytochrome c [K03889; EC 7.1.1.8]
  RBL05_05895: heme o synthase [K02257; EC 2.5.1.141]
  ctaD (RBL05_05165): (GenBank) cytochrome c oxidase subunit I [K02274; EC 7.1.1.9]
  coxB (RBL05_05160): (GenBank) cytochrome c oxidase subunit II [K02275; EC 7.1.1.9]
  RBL05_07720: cytochrome ubiquinol oxidase subunit I [K00425; EC 7.1.1.7]
  cydB (RBL05_07725): (GenBank) cytochrome d ubiquinol oxidase subunit II [K00426; EC 7.1.1.7]
  atpA (RBL05_08275): (GenBank) F0F1 ATP synthase subunit alpha [K02111; EC 7.1.2.2, 7.2.2.1]
  RBL05_08270: F0F1 ATP synthase subunit gamma [K02115]
  RBL05_08260: F0F1 ATP synthase subunit epsilon [K02114]
  RBL05_08285: F0F1 ATP synthase subunit
  atpE (RBL05_08290): (GenBank) ATP synthase F0 subunit [K02110]

This pathway is Oxidative phosphorylation - Brachybacterium sp. GU-2.
KEGG pathway brac00190
Class: Metabolism > Energy metabolism

[Modules complete in this genome]
  Succinate dehydrogenase, prokaryotes (M00149)
  Cytochrome bc1 complex respiratory unit (M00151)
